One subsystem of Path2Models BMID000000140547, a genome-scale metabolic model of Prosthecochloris aestuarii (strain DSM 271 / SK 413): 68 reactions and 98 genes.
The model assigns no subsystems; reactions are grouped by the KEGG pathway of their KEGG reaction, so a group may be only a fragment of its pathway. Arrows are two-way because the pipeline did not curate directions.

1. R06271
   2 H(+) + divinyl protochlorophyllide a <=> monovinyl protochlorophyllide a  (intracellular)
   Genes: Paes_2022

2. ATP-dependent ferredoxin:protochlorophyllide-a 7,8-oxidoreductase, EC 1.3.7.7
   reduced ferredoxin + 2 ATP + chlorophyllide a <=> oxidized ferredoxin + 2 ADP + 2 phosphate + monovinyl protochlorophyllide a  (intracellular)
   Genes: Paes_2027 or Paes_2028 or Paes_2029 or MetaCyc_GHUT_2076_MONOMER or MetaCyc_GHUT_2077_MONOMER

3. chlorophyllide-a:NADP+ oxidoreductase, EC 1.3.1.33, 1.3.1.75
   H(+) + NADPH + divinyl protochlorophyllide a <=> NADP(+) + monovinyl protochlorophyllide a  (intracellular)
   Genes: Paes_2022 or MetaCyc_GHUT_1254_MONOMER

4. Chlorophyllide-a:NADP+ 7,8-oxidoreductase, EC 1.3.1.33
   H(+) + NADPH + monovinyl protochlorophyllide a <=> NADP(+) + chlorophyllide a  (intracellular)
   Genes: Paes_2027 or Paes_2028 or Paes_2029

5. chlorophyllide-a:phytyl-diphosphate phytyltransferase, EC 2.5.1.62, 3.1.1.14
   H(+) + diphosphate(3-) + chlorophyll a <=> H(+) + chlorophyllide a + Phytyl diphosphate  (intracellular)
   Genes: Paes_0545 or Paes_1390

6. 3-vinylbacteriochlorophyllide-a:ferredoxin oxidoreductase
   reduced ferredoxin + chlorophyllide a <=> 3-Vinylbacteriochlorophyllide a + oxidized ferredoxin  (intracellular)
   Genes: Paes_0168 or Paes_1535 or Paes_1863

7. 3-hydroxyethylbacteriochlorophyllide-a hydro-lyase (3-vinylbacteriochlorophyllide-a-forming), EC 4.2.1.-
   3-Vinylbacteriochlorophyllide a + H2O <=> 3-Hydroxyethylbacteriochlorophyllide a  (intracellular)
   Genes: Paes_1533

8. 3-hydroxyethylbacteriochlorophyllide-a:ferredoxin oxidoreductase
   reduced ferredoxin + 3-hydroxyethylchlorophyllide a <=> oxidized ferredoxin + 3-Hydroxyethylbacteriochlorophyllide a  (intracellular)
   Genes: Paes_0168 or Paes_1535 or Paes_1863

9. R09055, EC 1.-.-.-
   3-Hydroxyethylbacteriochlorophyllide a <=> Bacteriochlorophyllide a  (intracellular)
   Genes: Paes_1534

10. R09058
   3 H(+) + H(+) + Geranylgeranyl diphosphate + 3 NADPH + Bacteriochlorophyllide a <=> diphosphate(3-) + bacteriochlorophyll a + 3 NADP(+)  (intracellular)
   Genes: Paes_0545 or Paes_1390 or Paes_0023

11. L-glutamate-semialdehyde: NADP+ oxidoreductase(L-glutamyl-tRNA(Glu)-forming), EC 1.2.1.70
   H(+) + NADPH + L-glutamyl-tRNA(Glu) <=> (S)-4-amino-5-oxopentanoic acid zwitterion + NADP(+) + tRNA(Glu)  (intracellular)
   Genes: Paes_1538 or MetaCyc_GHUT_1583_MONOMER

12. (S)-4-Amino-5-oxopentanoate 4,5-aminomutase, EC 5.4.3.8
   5-aminolevulinate <=> (S)-4-amino-5-oxopentanoic acid zwitterion  (intracellular)
   Genes: Paes_0193 or MetaCyc_GHUT_201_MONOMER

13. R05812, EC 1.3.1.54
   H(+) + cobalt-precorrin-6A + NADPH <=> NADP(+) + cobalt-dihydro-precorrin 6  (intracellular)
   Genes: Paes_1287

14. precorrin-6Y:NADP+ oxidoreductase, EC 1.3.1.54
   H(+) + H(+) + precorrin-6A + NADPH <=> NADP(+) + precorrin-6B  (intracellular)
   Genes: Paes_1287

15. R09057
   3 H(+) + Bacteriochlorophyllide b + Geranylgeranyl diphosphate + 3 NADPH <=> diphosphate(3-) + 3 NADP(+) + Bacterio-chlorophyll b  (intracellular)
   Genes: Paes_0545 or Paes_1390 or Paes_0023

16. magnesium-protoporphyrin-IX 13-monomethyl ester,NADPH:oxygen oxidoreductase (hydroxylating), EC 1.14.13.81
   H2O + NADP(+) + 131-hydroxy-magnesium-protoporphyrin IX 13-monomethyl ester <=> H(+) + dioxygen + NADPH + magnesium-protoporphyrin IX 13-monomethyl ester  (intracellular)
   Genes: Paes_1976

17. R06268
   H2O + an oxidized electron acceptor + magnesium-protoporphyrin IX 13-monomethyl ester <=> AH2 + 131-hydroxy-magnesium-protoporphyrin IX 13-monomethyl ester  (intracellular)
   Genes: Paes_1976

18. R06270
   AH2 + divinyl protochlorophyllide a <=> an oxidized electron acceptor + 131-oxo-magnesium-protoporphyrin IX 13-monomethyl ester  (intracellular)
   Genes: Paes_1976

19. R06269
   AH2 + 131-oxo-magnesium-protoporphyrin IX 13-monomethyl ester <=> an oxidized electron acceptor + 131-hydroxy-magnesium-protoporphyrin IX 13-monomethyl ester  (intracellular)
   Genes: Paes_1976

20. magnesium-protoporphyrin-IX 13-monomethyl ester,NADPH:oxygen oxidoreductase (hydroxylating), EC 1.14.13.81
   2 H2O + NADP(+) + 131-oxo-magnesium-protoporphyrin IX 13-monomethyl ester <=> H(+) + dioxygen + NADPH + 131-hydroxy-magnesium-protoporphyrin IX 13-monomethyl ester  (intracellular)
   Genes: Paes_1976

21. Fe(II):oxygen oxidoreductase, EC 1.16.3.1
   4 H(+) + 4 Fe(2+) + dioxygen <=> 4 Fe(3+) + 2 H2O  (intracellular)
   Genes: Paes_0556 or MetaCyc_GHUT_573_MONOMER

22. Coproporphyrinogen:oxygen oxidoreductase(decarboxylating), EC 1.3.3.3
   2 H(+) + dioxygen + coproporphyrinogen III(4-) <=> 2 CO(2) + 2 H2O + protoporphyrinogen(2-)  (intracellular)
   Genes: Paes_0598 or Paes_2018

23. coproporphyrinogen-III:S-adenosyl-L-methionine oxidoreductase(decarboxylating), EC 1.3.99.22
   2 CO(2) + 2 5'-deoxyadenosine + protoporphyrinogen(2-) + 2 L-methionine zwitterion <=> 2 S-adenosyl-L-methionine + coproporphyrinogen III(4-)  (intracellular)
   Genes: Paes_0598 or Paes_2018 or MetaCyc_GHUT_615_MONOMER or MetaCyc_GHUT_2066_MONOMER

24. S-adenosyl-L-methionine:magnesium-protoporphyrin-IX O-methyltransferase, EC 2.1.1.11
   S-adenosyl-L-homocysteine + magnesium-protoporphyrin IX 13-monomethyl ester <=> S-adenosyl-L-methionine + Mg-protoporphyrin  (intracellular)
   Genes: Paes_1975 or MetaCyc_GHUT_2023_MONOMER

25. S-adenosyl-L-methionine:uroporphyrin-III C-methyltransferase, EC 2.1.1.107
   H(+) + 2 S-adenosyl-L-homocysteine + dihydrosirohydrochlorin <=> 2 S-adenosyl-L-methionine + uroporphyrinogen III(8-)  (intracellular)
   Genes: Paes_0043 or Paes_1293

26. S-adenosyl-L-methionine:cobalt-factor-II C20-methyltransferase, EC 2.1.1.151
   H(+) + S-adenosyl-L-homocysteine + cobalt-factor III <=> S-adenosyl-L-methionine + cobalt-sirohydrochlorin  (intracellular)
   Genes: Paes_1291

27. S-adenosyl-L-methionine:precorrin-4 C20-methyltransferase, EC 2.1.1.130
   H(+) + precorrin-3A(7-) + S-adenosyl-L-homocysteine <=> S-adenosyl-L-methionine + dihydrosirohydrochlorin  (intracellular)
   Genes: Paes_1291

28. S-Adenosyl-L-methionine:1-precorrin-6Y C5,15-methyltransferase (C-12-decarboxylating), EC 2.1.1.132
   2 H(+) + CO(2) + precorrin-8X(7-) + 2 S-adenosyl-L-homocysteine <=> 2 S-adenosyl-L-methionine + precorrin-6B  (intracellular)
   Genes: Paes_1289 or MetaCyc_GHUT_1325_MONOMER

29. S-adenosyl-L-methionine:cobalt-precorrin-5B (C1)-methyltransferase, EC 2.1.1.195
   2 H(+) + S-adenosyl-L-homocysteine + cobalt-precorrin-6A <=> S-adenosyl-L-methionine + Cobalt-precorrin 5B  (intracellular)
   Genes: Paes_1286

30. R09062
   S-adenosyl-L-homocysteine + Bacteriochlorophyllide d <=> 3-Vinylbacteriochlorophyllide d + S-adenosyl-L-methionine + H2O  (intracellular)
   Genes: Paes_1466 or Paes_1806 or Paes_1533 or Paes_1805

31. S-adenosyl-L-methionine:bacteriochlorophyllide-d C20-methyltransferase, EC 2.1.1.-
   H(+) + Bacteriochlorophyllide c + S-adenosyl-L-homocysteine <=> S-adenosyl-L-methionine + Bacteriochlorophyllide d  (intracellular)
   Genes: Paes_2253

32. trans,trans-farnesyl-diphosphate:bacteriochlorophyllide-d farnesyltransferase, EC 2.5.1.-
   Farnesyl diphosphate + Bacteriochlorophyllide d <=> diphosphate(3-) + Bacteriochlorophyll d  (intracellular)
   Genes: Paes_1998

33. L-glutamate:tRNA(Glu) ligase (AMP-forming), EC 6.1.1.17, 6.1.1.24
   ATP + L-glutamate + tRNA(Glu) <=> diphosphate(3-) + AMP + L-glutamyl-tRNA(Glu)  (intracellular)
   Genes: Paes_1783 or MetaCyc_GHUT_1830_MONOMER

34. R05222, EC 2.7.7.62
   H(+) + GTP + adenosylcobinamide phosphate(1-) <=> diphosphate(3-) + adenosylcobinamide-GDP  (intracellular)
   Genes: Paes_1255 or MetaCyc_GHUT_1291_MONOMER

35. R05223, EC 2.7.8.26
   H(+) + GMP(3-) + adenosylcobalamin <=> adenosylcobinamide-GDP + alpha-ribazole  (intracellular)
   Genes: Paes_1252 or MetaCyc_GHUT_1288_MONOMER

36. R04594, EC 3.1.3.73
   alpha-ribazole + phosphate <=> alpha-ribazole 5'-phosphate(2-) + H2O  (intracellular)

37. Nicotinate-nucleotide:dimethylbenzimidazole phospho-D-ribosyltransferase, EC 2.4.2.21
   H(+) + alpha-ribazole 5'-phosphate(2-) + nicotinate <=> 5,6-dimethylbenzimidazole + nicotinate beta-D-ribonucleotide  (intracellular)
   Genes: Paes_1254 or MetaCyc_GHUT_1290_MONOMER

38. chlorophyllide-b:phytyl-diphosphate phytyltransferase, EC 2.5.1.-, 2.5.1.62
   H(+) + chlorophyll b + diphosphate(3-) <=> H(+) + Phytyl diphosphate + chlorophyllide b  (intracellular)
   Genes: Paes_0545 or Paes_1390

39. chlorophyll chlorophyllidohydrolase, EC 3.1.1.14
   H(+) + phytol + chlorophyllide b <=> chlorophyll b + H2O  (intracellular)
   Genes: Paes_0545 or Paes_1390

40. trans,trans-farnesyl-diphosphate:bacteriochlorophyllide-c farnesyltransferase, EC 2.5.1.-
   diphosphate(3-) + Bacteriochlorophyll c <=> Bacteriochlorophyllide c + Farnesyl diphosphate  (intracellular)
   Genes: Paes_1998

41. S-adenosyl-L-methionine:precorrin-4 C11 methyltransferase, EC 2.1.1.133
   H(+) + precorrin-5(8-) + S-adenosyl-L-homocysteine <=> precorrin-4(8-) + S-adenosyl-L-methionine  (intracellular)
   Genes: MetaCyc_GHUT_1324_MONOMER

42. S-Adenosyl-L-methionine:uroporphyrin-III C-methyltransferase, EC 1.3.1.76, 2.1.1.107
   H(+) + NADH(2-) + sirohydrochlorin <=> NAD(+) + dihydrosirohydrochlorin  (intracellular)
   Genes: Paes_0042

43. sirohydrochlorin cobalt-lyase, EC 4.99.1.3
   H(+) + cobalt-sirohydrochlorin <=> Co(2+) + sirohydrochlorin  (intracellular)
   Genes: Paes_1292 or MetaCyc_GHUT_1328_MONOMER

44. hydrogenobyrinic-acid-a,c-diamide:cobalt cobalt-ligase (ADP-forming), EC 6.6.1.2
   H2O + ATP + Co(2+) + hydrogenobyrinate a,c-diamide <=> 3 H(+) + ADP + phosphate + cob(II)yrinic acid a,c diamide(4-)  (intracellular)
   Genes: Paes_1275 or Paes_1279 or MetaCyc_GHUT_1311_MONOMER or MetaCyc_GHUT_1315_MONOMER or MetaCyc_GHUT_1477_MONOMER or MetaCyc_GHUT_2017_MONOMER or MetaCyc_GHUT_2022_MONOMER

45. cobyrinate:L-glutamine amido-ligase (ADP-forming), EC 6.3.5.11
   2 H(+) + 2 ADP + 2 L-glutamate + 2 phosphate + cob(II)yrinic acid a,c diamide(4-) <=> cob(II)yrinate(6-) + 2 H2O + 2 ATP + 2 L-glutamine zwitterion  (intracellular)
   Genes: Paes_0027 or Paes_0327

46. R05224, EC 6.3.5.9
   2 H2O + 2 ATP + 2 L-glutamine zwitterion + hydrogenobyrinate <=> 2 H(+) + 2 ADP + 2 L-glutamate + 2 phosphate + hydrogenobyrinate a,c-diamide  (intracellular)
   Genes: Paes_0027 or Paes_0327 or MetaCyc_GHUT_2389_MONOMER or MetaCyc_GHUT_27_MONOMER or MetaCyc_GHUT_341_MONOMER or MetaCyc_GHUT_643_MONOMER or MetaCyc_GHUT_1064_MONOMER or MetaCyc_GHUT_1065_MONOMER or MetaCyc_GHUT_1936_MONOMER

47. R05225, EC 6.3.5.10
   4 H(+) + 4 ADP + adenosylcobyrate + 4 L-glutamate + 4 phosphate <=> adenosylcob(III)yrinate a,c-diamide + 4 H2O + 4 ATP + 4 L-glutamine zwitterion  (intracellular)
   Genes: Paes_1269 or MetaCyc_GHUT_1305_MONOMER

48. S-Adenosyl-L-methionine:uroporphyrin-III C-methyltransferase, EC 4.99.1.4
   H(+) + 2 H(+) + siroheme <=> Fe(2+) + sirohydrochlorin  (intracellular)
   Genes: Paes_0042

49. protoheme ferro-lyase (protoporphyrin-forming), EC 4.99.1.1
   2 H(+) + heme b <=> Fe(2+) + Protoporphyrin  (intracellular)
   Genes: Paes_0839 or Paes_1408 or MetaCyc_GHUT_872_MONOMER or MetaCyc_GHUT_1446_MONOMER

50. Magnesium-protoporphyrin IX chelatase, EC 6.6.1.1
   H2O + ATP + Mg(2+) + Protoporphyrin <=> 3 H(+) + ADP + phosphate + Mg-protoporphyrin  (intracellular)
   Genes: Paes_1276 or Paes_1277 or Paes_1436 or Paes_1437 or Paes_1438 or Paes_1969 or Paes_1974 or MetaCyc_GHUT_529_MONOMER or MetaCyc_GHUT_1312_MONOMER or MetaCyc_GHUT_1313_MONOMER or MetaCyc_GHUT_1478_MONOMER or MetaCyc_GHUT_1479_MONOMER

51. protoporphyrinogen-IX:oxygen oxidoreductase, EC 1.3.3.4
   3 hydrogen peroxide + Protoporphyrin <=> protoporphyrinogen(2-) + 3 dioxygen  (intracellular)

52. magnesium-protoporphyrin-IX 13-monomethyl ester,NADPH:oxygen oxidoreductase (hydroxylating), EC 1.14.13.81
   2 H2O + NADP(+) + divinyl protochlorophyllide a <=> H(+) + dioxygen + NADPH + 131-oxo-magnesium-protoporphyrin IX 13-monomethyl ester  (intracellular)
   Genes: Paes_1976

53. Uroporphyrinogen-III carboxy-lyase, EC 4.1.1.37
   4 H(+) + uroporphyrinogen III(8-) <=> 4 CO(2) + coproporphyrinogen III(4-)  (intracellular)
   Genes: Paes_0251 or MetaCyc_GHUT_259_MONOMER

54. Uroporphyrinogen I carboxy-lyase, EC 4.1.1.37
   4 H(+) + uroporphyrinogen I <=> 4 CO(2) + coproporphyrinogen I  (intracellular)
   Genes: Paes_0251 or MetaCyc_GHUT_259_MONOMER

55. L-threonine-O-3-phosphate carboxy-lyase, EC 4.1.1.81
   H(+) + O-phosphonato-L-threonine(2-) <=> CO(2) + (R)-1-ammoniopropan-2-yl phosphate(1-)  (intracellular)
   Genes: Paes_1268 or MetaCyc_GHUT_1304_MONOMER

56. adenosylcobyric acid:(R)-1-aminopropan-2-yl phosphate ligase, EC 6.3.1.10
   H(+) + ADP + adenosylcobinamide phosphate(1-) + phosphate <=> (R)-1-ammoniopropan-2-yl phosphate(1-) + ATP + adenosylcobyrate  (intracellular)
   Genes: Paes_1267 or MetaCyc_GHUT_1303_MONOMER

57. adenosylcobyric acid:(R)-1-aminopropan-2-ol ligase (ADP-forming), EC 6.3.1.10
   H(+) + adenosylcobinamide + ADP + phosphate <=> (2R)-2-hydroxypropylammonium + ATP + adenosylcobyrate  (intracellular)
   Genes: Paes_1267

58. adenosylcobinamide amidohydrolase, EC 3.5.1.90
   H2O + adenosylcobinamide <=> (2R)-2-hydroxypropylammonium + adenosylcobyrate  (intracellular)
   Genes: Paes_1267

59. Hydroxymethylbilane hydro-lyase(cyclizing), EC 4.2.1.75
   H2O + uroporphyrinogen III(8-) <=> preuroporphyrinogen(8-)  (intracellular)
   Genes: Paes_0043 or Paes_1540

60. porphobilinogen:(4-[2-carboxyethyl]-3-[carboxymethyl]pyrrol-2-yl)methyltransferase (hydrolysing), EC 2.5.1.61, 4.2.1.24, 4.3.1.8
   H2O + 4 porphobilinogen(1-) <=> 4 NH4(+) + preuroporphyrinogen(8-)  (intracellular)
   Genes: Paes_1539

61. 3-hydroxyethylchlorophyllide-a hydro-lyase (chlorophyllide-a-forming), EC 4.2.1.-
   H2O + chlorophyllide a <=> 3-hydroxyethylchlorophyllide a  (intracellular)
   Genes: Paes_1533

62. chlorophyll chlorophyllidohydrolase, EC 3.1.1.14
   H2O + chlorophyll a <=> H(+) + phytol + chlorophyllide a  (intracellular)
   Genes: Paes_0545 or Paes_1390

63. 5-aminolevulinate hydro-lyase (adding 5-aminolevulinate and cyclizing; porphobilinogen-forming), EC 4.2.1.24
   H(+) + 2 H2O + porphobilinogen(1-) <=> 2 5-aminolevulinate  (intracellular)
   Genes: Paes_1546 or MetaCyc_GHUT_1591_MONOMER

64. Precorrin 8X 11,12-methylmutase, EC 5.4.1.2
   H(+) + precorrin-8X(7-) <=> hydrogenobyrinate  (intracellular)
   Genes: MetaCyc_GHUT_1326_MONOMER

65. ATP:cob(I)alamin Co-beta-adenosyltransferase, EC 2.5.1.17
   H(+) + ATP + cob(I)alamin <=> triphosphate(4-) + adenosylcobalamin  (intracellular)
   Genes: MetaCyc_GHUT_340_MONOMER

66. ATP:cobinamide Cobeta-adenosyltransferase, EC 2.5.1.17
   H(+) + cob(I)inamide + ATP <=> triphosphate(4-) + adenosylcobinamide  (intracellular)
   Genes: MetaCyc_GHUT_340_MONOMER

67. R05221, EC 2.7.1.156
   H(+) + ADP + adenosylcobinamide phosphate(1-) <=> ATP + adenosylcobinamide  (intracellular)
   Genes: Paes_1255 or MetaCyc_GHUT_1291_MONOMER

68. R06558, EC 2.7.1.156
   H(+) + GTP + adenosylcobinamide <=> H(+) + GDP(2-) + adenosylcobinamide phosphate(1-)  (intracellular)
   Genes: Paes_1255

Subsystem: Porphyrin and chlorophyll metabolism